Water-water cycle in an organism or community that the file does not name (part 7 of 15)
Subsystem of Model Exported from COBRA Toolbox (emilpaulitz/PCM), a genome-scale metabolic model of an organism or community that the file does not name. It holds 859 reactions and 61 genes.

- 2 H2O, water [chloroplast] + 4 H+, proton [chloroplast] + 4 Photon [chloroplast] + 2 Plastoquinone-9 [chloroplast] -> O2, oxygen [chloroplast] + 4 H+, proton [thylakoidLumen] + 2 Plastoquinol-9 [chloroplast]. photosystem II (EC 1.10.3.9), encoded by ATZin9_CG10040 and ATZin9_CG10200 and ATZin9_CG10540 and ATZin9_CG10800 and AtCg00070 and AtCg00080 and AtCg00220 and AtCg00270 and AtCg00300 and AtCg00550 and AtCg00560 and AtCg00570 and AtCg00580 and AtCg00690 and AtCg00700 and ATZin9_1G15510 and ATZin9_1G42340 and ATZin9_1G59980 and ATZin9_1G70640 and ATZin9_2G15290 and ATZin9_2G30920 and ATZin9_3G30300 and ATZin9_4G14790 and ATZin9_5G64690. KEGG R09503.
- 2 H2O, water [chloroplast] + 4 H+, proton [chloroplast] + 4 Photon [chloroplast] + 2 Plastoquinone-9 [chloroplast] -> O2, oxygen [chloroplast] + 4 H+, proton [thylakoidLumen] + 2 Plastoquinol-9 [chloroplast]. photosystem II (EC 1.10.3.9), encoded by ATZin9_CG10040 and ATZin9_CG10440 and ATZin9_CG10540 and ATZin9_CG10550 and AtCg00070 and AtCg00080 and AtCg00220 and AtCg00270 and AtCg00300 and AtCg00550 and AtCg00560 and AtCg00570 and AtCg00580 and AtCg00690 and AtCg00700 and ATZin9_1G15510 and ATZin9_1G42340 and ATZin9_1G59980 and ATZin9_1G70640 and ATZin9_2G15290 and ATZin9_2G30920 and ATZin9_3G30300 and ATZin9_4G14790 and ATZin9_5G64690. KEGG R09503.
- 2 H2O, water [chloroplast] + 4 H+, proton [chloroplast] + 4 Photon [chloroplast] + 2 Plastoquinone-9 [chloroplast] -> O2, oxygen [chloroplast] + 4 H+, proton [thylakoidLumen] + 2 Plastoquinol-9 [chloroplast]. photosystem II (EC 1.10.3.9), encoded by ATZin9_CG10140 and ATZin9_CG10200 and ATZin9_CG10330 and ATZin9_CG10860 and AtCg00070 and AtCg00080 and AtCg00220 and AtCg00270 and AtCg00300 and AtCg00550 and AtCg00560 and AtCg00570 and AtCg00580 and AtCg00690 and AtCg00700 and ATZin9_1G15510 and ATZin9_1G42340 and ATZin9_1G59980 and ATZin9_1G70640 and ATZin9_2G15290 and ATZin9_2G30920 and ATZin9_3G30300 and ATZin9_4G14790 and ATZin9_5G64690. KEGG R09503.
- 2 H2O, water [chloroplast] + 4 H+, proton [chloroplast] + 4 Photon [chloroplast] + 2 Plastoquinone-9 [chloroplast] -> O2, oxygen [chloroplast] + 4 H+, proton [thylakoidLumen] + 2 Plastoquinol-9 [chloroplast]. photosystem II (EC 1.10.3.9), encoded by ATZin9_CG10140 and ATZin9_CG10200 and ATZin9_CG10320 and ATZin9_CG10870 and AtCg00070 and AtCg00080 and AtCg00220 and AtCg00270 and AtCg00300 and AtCg00550 and AtCg00560 and AtCg00570 and AtCg00580 and AtCg00690 and AtCg00700 and ATZin9_1G15510 and ATZin9_1G42340 and ATZin9_1G59980 and ATZin9_1G70640 and ATZin9_2G15290 and ATZin9_2G30920 and ATZin9_3G30300 and ATZin9_4G14790 and ATZin9_5G64690. KEGG R09503.
- 2 H2O, water [chloroplast] + 4 H+, proton [chloroplast] + 4 Photon [chloroplast] + 2 Plastoquinone-9 [chloroplast] -> O2, oxygen [chloroplast] + 4 H+, proton [thylakoidLumen] + 2 Plastoquinol-9 [chloroplast]. photosystem II (EC 1.10.3.9), encoded by ATZin9_CG10040 and ATZin9_CG10200 and ATZin9_CG10330 and ATZin9_CG10930 and AtCg00070 and AtCg00080 and AtCg00220 and AtCg00270 and AtCg00300 and AtCg00550 and AtCg00560 and AtCg00570 and AtCg00580 and AtCg00690 and AtCg00700 and ATZin9_1G15510 and ATZin9_1G42340 and ATZin9_1G59980 and ATZin9_1G70640 and ATZin9_2G15290 and ATZin9_2G30920 and ATZin9_3G30300 and ATZin9_4G14790 and ATZin9_5G64690. KEGG R09503.
- 2 H2O, water [chloroplast] + 4 H+, proton [chloroplast] + 4 Photon [chloroplast] + 2 Plastoquinone-9 [chloroplast] -> O2, oxygen [chloroplast] + 4 H+, proton [thylakoidLumen] + 2 Plastoquinol-9 [chloroplast]. photosystem II (EC 1.10.3.9), encoded by ATZin9_CG10040 and ATZin9_CG10200 and ATZin9_CG10320 and ATZin9_CG10940 and AtCg00070 and AtCg00080 and AtCg00220 and AtCg00270 and AtCg00300 and AtCg00550 and AtCg00560 and AtCg00570 and AtCg00580 and AtCg00690 and AtCg00700 and ATZin9_1G15510 and ATZin9_1G42340 and ATZin9_1G59980 and ATZin9_1G70640 and ATZin9_2G15290 and ATZin9_2G30920 and ATZin9_3G30300 and ATZin9_4G14790 and ATZin9_5G64690. KEGG R09503.
- 2 H2O, water [chloroplast] + 4 H+, proton [chloroplast] + 4 Photon [chloroplast] + 2 Plastoquinone-9 [chloroplast] -> O2, oxygen [chloroplast] + 4 H+, proton [thylakoidLumen] + 2 Plastoquinol-9 [chloroplast]. photosystem II (EC 1.10.3.9), encoded by ATZin9_CG10200 and ATZin9_CG10800 and ATZin9_CG10860 and ATZin9_CG11140 and AtCg00070 and AtCg00080 and AtCg00220 and AtCg00270 and AtCg00300 and AtCg00550 and AtCg00560 and AtCg00570 and AtCg00580 and AtCg00690 and AtCg00700 and ATZin9_1G15510 and ATZin9_1G42340 and ATZin9_1G59980 and ATZin9_1G70640 and ATZin9_2G15290 and ATZin9_2G30920 and ATZin9_3G30300 and ATZin9_4G28790 and ATZin9_5G64690. KEGG R09503.
- 2 H2O, water [chloroplast] + 4 H+, proton [chloroplast] + 4 Photon [chloroplast] + 2 Plastoquinone-9 [chloroplast] -> O2, oxygen [chloroplast] + 4 H+, proton [thylakoidLumen] + 2 Plastoquinol-9 [chloroplast]. photosystem II (EC 1.10.3.9), encoded by ATZin9_CG10140 and ATZin9_CG10200 and ATZin9_CG10330 and ATZin9_CG10790 and AtCg00070 and AtCg00080 and AtCg00220 and AtCg00270 and AtCg00300 and AtCg00550 and AtCg00560 and AtCg00570 and AtCg00580 and AtCg00690 and AtCg00700 and ATZin9_1G15510 and ATZin9_1G42340 and ATZin9_1G59980 and ATZin9_1G70640 and ATZin9_2G15290 and ATZin9_2G30920 and ATZin9_3G30300 and ATZin9_4G14790 and ATZin9_5G64690. KEGG R09503.
- 2 H2O, water [chloroplast] + 4 H+, proton [chloroplast] + 4 Photon [chloroplast] + 2 Plastoquinone-9 [chloroplast] -> O2, oxygen [chloroplast] + 4 H+, proton [thylakoidLumen] + 2 Plastoquinol-9 [chloroplast]. photosystem II (EC 1.10.3.9), encoded by ATZin9_CG10140 and ATZin9_CG10200 and ATZin9_CG10320 and ATZin9_CG10800 and AtCg00070 and AtCg00080 and AtCg00220 and AtCg00270 and AtCg00300 and AtCg00550 and AtCg00560 and AtCg00570 and AtCg00580 and AtCg00690 and AtCg00700 and ATZin9_1G15510 and ATZin9_1G42340 and ATZin9_1G59980 and ATZin9_1G70640 and ATZin9_2G15290 and ATZin9_2G30920 and ATZin9_3G30300 and ATZin9_4G14790 and ATZin9_5G64690. KEGG R09503.
- 2 H2O, water [chloroplast] + 4 H+, proton [chloroplast] + 4 Photon [chloroplast] + 2 Plastoquinone-9 [chloroplast] -> O2, oxygen [chloroplast] + 4 H+, proton [thylakoidLumen] + 2 Plastoquinol-9 [chloroplast]. photosystem II (EC 1.10.3.9), encoded by ATZin9_CG10140 and ATZin9_CG10330 and ATZin9_CG10440 and ATZin9_CG10540 and AtCg00070 and AtCg00080 and AtCg00220 and AtCg00270 and AtCg00300 and AtCg00550 and AtCg00560 and AtCg00570 and AtCg00580 and AtCg00690 and AtCg00700 and ATZin9_1G15510 and ATZin9_1G42340 and ATZin9_1G59980 and ATZin9_1G70640 and ATZin9_2G15290 and ATZin9_2G30920 and ATZin9_3G30300 and ATZin9_4G14790 and ATZin9_5G64690. KEGG R09503.
- 2 H2O, water [chloroplast] + 4 H+, proton [chloroplast] + 4 Photon [chloroplast] + 2 Plastoquinone-9 [chloroplast] -> O2, oxygen [chloroplast] + 4 H+, proton [thylakoidLumen] + 2 Plastoquinol-9 [chloroplast]. photosystem II (EC 1.10.3.9), encoded by ATZin9_CG10140 and ATZin9_CG10320 and ATZin9_CG10440 and ATZin9_CG10550 and AtCg00070 and AtCg00080 and AtCg00220 and AtCg00270 and AtCg00300 and AtCg00550 and AtCg00560 and AtCg00570 and AtCg00580 and AtCg00690 and AtCg00700 and ATZin9_1G15510 and ATZin9_1G42340 and ATZin9_1G59980 and ATZin9_1G70640 and ATZin9_2G15290 and ATZin9_2G30920 and ATZin9_3G30300 and ATZin9_4G14790 and ATZin9_5G64690. KEGG R09503.
- 2 H2O, water [chloroplast] + 4 H+, proton [chloroplast] + 4 Photon [chloroplast] + 2 Plastoquinone-9 [chloroplast] -> O2, oxygen [chloroplast] + 4 H+, proton [thylakoidLumen] + 2 Plastoquinol-9 [chloroplast]. photosystem II (EC 1.10.3.9), encoded by ATZin9_CG10140 and ATZin9_CG10200 and ATZin9_CG10540 and ATZin9_CG10550 and AtCg00070 and AtCg00080 and AtCg00220 and AtCg00270 and AtCg00300 and AtCg00550 and AtCg00560 and AtCg00570 and AtCg00580 and AtCg00690 and AtCg00700 and ATZin9_1G15510 and ATZin9_1G42340 and ATZin9_1G59980 and ATZin9_1G70640 and ATZin9_2G15290 and ATZin9_2G30920 and ATZin9_3G30300 and ATZin9_4G14790 and ATZin9_5G64690. KEGG R09503.
- 2 H2O, water [chloroplast] + 4 H+, proton [chloroplast] + 4 Photon [chloroplast] + 2 Plastoquinone-9 [chloroplast] -> O2, oxygen [chloroplast] + 4 H+, proton [thylakoidLumen] + 2 Plastoquinol-9 [chloroplast]. photosystem II (EC 1.10.3.9), encoded by ATZin9_CG10040 and ATZin9_CG10200 and ATZin9_CG10330 and ATZin9_CG10860 and AtCg00070 and AtCg00080 and AtCg00220 and AtCg00270 and AtCg00300 and AtCg00550 and AtCg00560 and AtCg00570 and AtCg00580 and AtCg00690 and AtCg00700 and ATZin9_1G15510 and ATZin9_1G42340 and ATZin9_1G59980 and ATZin9_1G70640 and ATZin9_2G15290 and ATZin9_2G30920 and ATZin9_3G30300 and ATZin9_4G14790 and ATZin9_5G64690. KEGG R09503.
- 2 H2O, water [chloroplast] + 4 H+, proton [chloroplast] + 4 Photon [chloroplast] + 2 Plastoquinone-9 [chloroplast] -> O2, oxygen [chloroplast] + 4 H+, proton [thylakoidLumen] + 2 Plastoquinol-9 [chloroplast]. photosystem II (EC 1.10.3.9), encoded by ATZin9_CG10040 and ATZin9_CG10200 and ATZin9_CG10320 and ATZin9_CG10870 and AtCg00070 and AtCg00080 and AtCg00220 and AtCg00270 and AtCg00300 and AtCg00550 and AtCg00560 and AtCg00570 and AtCg00580 and AtCg00690 and AtCg00700 and ATZin9_1G15510 and ATZin9_1G42340 and ATZin9_1G59980 and ATZin9_1G70640 and ATZin9_2G15290 and ATZin9_2G30920 and ATZin9_3G30300 and ATZin9_4G14790 and ATZin9_5G64690. KEGG R09503.
- 2 H2O, water [chloroplast] + 4 H+, proton [chloroplast] + 4 Photon [chloroplast] + 2 Plastoquinone-9 [chloroplast] -> O2, oxygen [chloroplast] + 4 H+, proton [thylakoidLumen] + 2 Plastoquinol-9 [chloroplast]. photosystem II (EC 1.10.3.9), encoded by ATZin9_CG10040 and ATZin9_CG10200 and ATZin9_CG10330 and ATZin9_CG10790 and AtCg00070 and AtCg00080 and AtCg00220 and AtCg00270 and AtCg00300 and AtCg00550 and AtCg00560 and AtCg00570 and AtCg00580 and AtCg00690 and AtCg00700 and ATZin9_1G15510 and ATZin9_1G42340 and ATZin9_1G59980 and ATZin9_1G70640 and ATZin9_2G15290 and ATZin9_2G30920 and ATZin9_3G30300 and ATZin9_4G14790 and ATZin9_5G64690. KEGG R09503.
- 2 H2O, water [chloroplast] + 4 H+, proton [chloroplast] + 4 Photon [chloroplast] + 2 Plastoquinone-9 [chloroplast] -> O2, oxygen [chloroplast] + 4 H+, proton [thylakoidLumen] + 2 Plastoquinol-9 [chloroplast]. photosystem II (EC 1.10.3.9), encoded by ATZin9_CG10040 and ATZin9_CG10200 and ATZin9_CG10320 and ATZin9_CG10800 and AtCg00070 and AtCg00080 and AtCg00220 and AtCg00270 and AtCg00300 and AtCg00550 and AtCg00560 and AtCg00570 and AtCg00580 and AtCg00690 and AtCg00700 and ATZin9_1G15510 and ATZin9_1G42340 and ATZin9_1G59980 and ATZin9_1G70640 and ATZin9_2G15290 and ATZin9_2G30920 and ATZin9_3G30300 and ATZin9_4G14790 and ATZin9_5G64690. KEGG R09503.
- 2 H2O, water [chloroplast] + 4 H+, proton [chloroplast] + 4 Photon [chloroplast] + 2 Plastoquinone-9 [chloroplast] -> O2, oxygen [chloroplast] + 4 H+, proton [thylakoidLumen] + 2 Plastoquinol-9 [chloroplast]. photosystem II (EC 1.10.3.9), encoded by ATZin9_CG10040 and ATZin9_CG10330 and ATZin9_CG10440 and ATZin9_CG10540 and AtCg00070 and AtCg00080 and AtCg00220 and AtCg00270 and AtCg00300 and AtCg00550 and AtCg00560 and AtCg00570 and AtCg00580 and AtCg00690 and AtCg00700 and ATZin9_1G15510 and ATZin9_1G42340 and ATZin9_1G59980 and ATZin9_1G70640 and ATZin9_2G15290 and ATZin9_2G30920 and ATZin9_3G30300 and ATZin9_4G14790 and ATZin9_5G64690. KEGG R09503.
- 2 H2O, water [chloroplast] + 4 H+, proton [chloroplast] + 4 Photon [chloroplast] + 2 Plastoquinone-9 [chloroplast] -> O2, oxygen [chloroplast] + 4 H+, proton [thylakoidLumen] + 2 Plastoquinol-9 [chloroplast]. photosystem II (EC 1.10.3.9), encoded by ATZin9_CG10200 and ATZin9_CG10790 and ATZin9_CG10870 and ATZin9_CG11140 and AtCg00070 and AtCg00080 and AtCg00220 and AtCg00270 and AtCg00300 and AtCg00550 and AtCg00560 and AtCg00570 and AtCg00580 and AtCg00690 and AtCg00700 and ATZin9_1G15510 and ATZin9_1G42340 and ATZin9_1G59980 and ATZin9_1G70640 and ATZin9_2G15290 and ATZin9_2G30920 and ATZin9_3G30300 and ATZin9_4G28790 and ATZin9_5G64690. KEGG R09503.
- 2 H2O, water [chloroplast] + 4 H+, proton [chloroplast] + 4 Photon [chloroplast] + 2 Plastoquinone-9 [chloroplast] -> O2, oxygen [chloroplast] + 4 H+, proton [thylakoidLumen] + 2 Plastoquinol-9 [chloroplast]. photosystem II (EC 1.10.3.9), encoded by ATZin9_CG10040 and ATZin9_CG10320 and ATZin9_CG10440 and ATZin9_CG10550 and AtCg00070 and AtCg00080 and AtCg00220 and AtCg00270 and AtCg00300 and AtCg00550 and AtCg00560 and AtCg00570 and AtCg00580 and AtCg00690 and AtCg00700 and ATZin9_1G15510 and ATZin9_1G42340 and ATZin9_1G59980 and ATZin9_1G70640 and ATZin9_2G15290 and ATZin9_2G30920 and ATZin9_3G30300 and ATZin9_4G14790 and ATZin9_5G64690. KEGG R09503.
- 2 H2O, water [chloroplast] + 4 H+, proton [chloroplast] + 4 Photon [chloroplast] + 2 Plastoquinone-9 [chloroplast] -> O2, oxygen [chloroplast] + 4 H+, proton [thylakoidLumen] + 2 Plastoquinol-9 [chloroplast]. photosystem II (EC 1.10.3.9), encoded by ATZin9_CG10040 and ATZin9_CG10200 and ATZin9_CG10540 and ATZin9_CG10550 and AtCg00070 and AtCg00080 and AtCg00220 and AtCg00270 and AtCg00300 and AtCg00550 and AtCg00560 and AtCg00570 and AtCg00580 and AtCg00690 and AtCg00700 and ATZin9_1G15510 and ATZin9_1G42340 and ATZin9_1G59980 and ATZin9_1G70640 and ATZin9_2G15290 and ATZin9_2G30920 and ATZin9_3G30300 and ATZin9_4G14790 and ATZin9_5G64690. KEGG R09503.
- 2 H2O, water [chloroplast] + 4 H+, proton [chloroplast] + 4 Photon [chloroplast] + 2 Plastoquinone-9 [chloroplast] -> O2, oxygen [chloroplast] + 4 H+, proton [thylakoidLumen] + 2 Plastoquinol-9 [chloroplast]. photosystem II (EC 1.10.3.9), encoded by ATZin9_CG10140 and ATZin9_CG10320 and ATZin9_CG10330 and ATZin9_CG10440 and AtCg00070 and AtCg00080 and AtCg00220 and AtCg00270 and AtCg00300 and AtCg00550 and AtCg00560 and AtCg00570 and AtCg00580 and AtCg00690 and AtCg00700 and ATZin9_1G15510 and ATZin9_1G42340 and ATZin9_1G59980 and ATZin9_1G70640 and ATZin9_2G15290 and ATZin9_2G30920 and ATZin9_3G30300 and ATZin9_4G14790 and ATZin9_5G64690. KEGG R09503.
- 2 H2O, water [chloroplast] + 4 H+, proton [chloroplast] + 4 Photon [chloroplast] + 2 Plastoquinone-9 [chloroplast] -> O2, oxygen [chloroplast] + 4 H+, proton [thylakoidLumen] + 2 Plastoquinol-9 [chloroplast]. photosystem II (EC 1.10.3.9), encoded by ATZin9_CG10140 and ATZin9_CG10200 and ATZin9_CG10330 and ATZin9_CG10540 and AtCg00070 and AtCg00080 and AtCg00220 and AtCg00270 and AtCg00300 and AtCg00550 and AtCg00560 and AtCg00570 and AtCg00580 and AtCg00690 and AtCg00700 and ATZin9_1G15510 and ATZin9_1G42340 and ATZin9_1G59980 and ATZin9_1G70640 and ATZin9_2G15290 and ATZin9_2G30920 and ATZin9_3G30300 and ATZin9_4G14790 and ATZin9_5G64690. KEGG R09503.
- 2 H2O, water [chloroplast] + 4 H+, proton [chloroplast] + 4 Photon [chloroplast] + 2 Plastoquinone-9 [chloroplast] -> O2, oxygen [chloroplast] + 4 H+, proton [thylakoidLumen] + 2 Plastoquinol-9 [chloroplast]. photosystem II (EC 1.10.3.9), encoded by ATZin9_CG10140 and ATZin9_CG10200 and ATZin9_CG10320 and ATZin9_CG10550 and AtCg00070 and AtCg00080 and AtCg00220 and AtCg00270 and AtCg00300 and AtCg00550 and AtCg00560 and AtCg00570 and AtCg00580 and AtCg00690 and AtCg00700 and ATZin9_1G15510 and ATZin9_1G42340 and ATZin9_1G59980 and ATZin9_1G70640 and ATZin9_2G15290 and ATZin9_2G30920 and ATZin9_3G30300 and ATZin9_4G14790 and ATZin9_5G64690. KEGG R09503.
- 2 H2O, water [chloroplast] + 4 H+, proton [chloroplast] + 4 Photon [chloroplast] + 2 Plastoquinone-9 [chloroplast] -> O2, oxygen [chloroplast] + 4 H+, proton [thylakoidLumen] + 2 Plastoquinol-9 [chloroplast]. photosystem II (EC 1.10.3.9), encoded by ATZin9_CG10040 and ATZin9_CG10320 and ATZin9_CG10330 and ATZin9_CG10440 and AtCg00070 and AtCg00080 and AtCg00220 and AtCg00270 and AtCg00300 and AtCg00550 and AtCg00560 and AtCg00570 and AtCg00580 and AtCg00690 and AtCg00700 and ATZin9_1G15510 and ATZin9_1G42340 and ATZin9_1G59980 and ATZin9_1G70640 and ATZin9_2G15290 and ATZin9_2G30920 and ATZin9_3G30300 and ATZin9_4G14790 and ATZin9_5G64690. KEGG R09503.
- 2 H2O, water [chloroplast] + 4 H+, proton [chloroplast] + 4 Photon [chloroplast] + 2 Plastoquinone-9 [chloroplast] -> O2, oxygen [chloroplast] + 4 H+, proton [thylakoidLumen] + 2 Plastoquinol-9 [chloroplast]. photosystem II (EC 1.10.3.9), encoded by ATZin9_CG10040 and ATZin9_CG10200 and ATZin9_CG10330 and ATZin9_CG10540 and AtCg00070 and AtCg00080 and AtCg00220 and AtCg00270 and AtCg00300 and AtCg00550 and AtCg00560 and AtCg00570 and AtCg00580 and AtCg00690 and AtCg00700 and ATZin9_1G15510 and ATZin9_1G42340 and ATZin9_1G59980 and ATZin9_1G70640 and ATZin9_2G15290 and ATZin9_2G30920 and ATZin9_3G30300 and ATZin9_4G14790 and ATZin9_5G64690. KEGG R09503.
- 2 H2O, water [chloroplast] + 4 H+, proton [chloroplast] + 4 Photon [chloroplast] + 2 Plastoquinone-9 [chloroplast] -> O2, oxygen [chloroplast] + 4 H+, proton [thylakoidLumen] + 2 Plastoquinol-9 [chloroplast]. photosystem II (EC 1.10.3.9), encoded by ATZin9_CG10040 and ATZin9_CG10200 and ATZin9_CG10320 and ATZin9_CG10550 and AtCg00070 and AtCg00080 and AtCg00220 and AtCg00270 and AtCg00300 and AtCg00550 and AtCg00560 and AtCg00570 and AtCg00580 and AtCg00690 and AtCg00700 and ATZin9_1G15510 and ATZin9_1G42340 and ATZin9_1G59980 and ATZin9_1G70640 and ATZin9_2G15290 and ATZin9_2G30920 and ATZin9_3G30300 and ATZin9_4G14790 and ATZin9_5G64690. KEGG R09503.
- 2 H2O, water [chloroplast] + 4 H+, proton [chloroplast] + 4 Photon [chloroplast] + 2 Plastoquinone-9 [chloroplast] -> O2, oxygen [chloroplast] + 4 H+, proton [thylakoidLumen] + 2 Plastoquinol-9 [chloroplast]. photosystem II (EC 1.10.3.9), encoded by ATZin9_CG10140 and ATZin9_CG10200 and ATZin9_CG10320 and ATZin9_CG10330 and AtCg00070 and AtCg00080 and AtCg00220 and AtCg00270 and AtCg00300 and AtCg00550 and AtCg00560 and AtCg00570 and AtCg00580 and AtCg00690 and AtCg00700 and ATZin9_1G15510 and ATZin9_1G42340 and ATZin9_1G59980 and ATZin9_1G70640 and ATZin9_2G15290 and ATZin9_2G30920 and ATZin9_3G30300 and ATZin9_4G14790 and ATZin9_5G64690. KEGG R09503.
- 2 H2O, water [chloroplast] + 4 H+, proton [chloroplast] + 4 Photon [chloroplast] + 2 Plastoquinone-9 [chloroplast] -> O2, oxygen [chloroplast] + 4 H+, proton [thylakoidLumen] + 2 Plastoquinol-9 [chloroplast]. photosystem II (EC 1.10.3.9), encoded by ATZin9_CG10040 and ATZin9_CG10200 and ATZin9_CG10320 and ATZin9_CG10330 and AtCg00070 and AtCg00080 and AtCg00220 and AtCg00270 and AtCg00300 and AtCg00550 and AtCg00560 and AtCg00570 and AtCg00580 and AtCg00690 and AtCg00700 and ATZin9_1G15510 and ATZin9_1G42340 and ATZin9_1G59980 and ATZin9_1G70640 and ATZin9_2G15290 and ATZin9_2G30920 and ATZin9_3G30300 and ATZin9_4G14790 and ATZin9_5G64690. KEGG R09503.
- 2 H2O, water [chloroplast] + 4 H+, proton [chloroplast] + 4 Photon [chloroplast] + 2 Plastoquinone-9 [chloroplast] -> O2, oxygen [chloroplast] + 4 H+, proton [thylakoidLumen] + 2 Plastoquinol-9 [chloroplast]. photosystem II (EC 1.10.3.9), encoded by ATZin9_CG10440 and ATZin9_CG10870 and ATZin9_CG10930 and ATZin9_CG11140 and AtCg00070 and AtCg00080 and AtCg00220 and AtCg00270 and AtCg00300 and AtCg00550 and AtCg00560 and AtCg00570 and AtCg00580 and AtCg00690 and AtCg00700 and ATZin9_1G15510 and ATZin9_1G42340 and ATZin9_1G59980 and ATZin9_1G70640 and ATZin9_2G15290 and ATZin9_2G30920 and ATZin9_3G30300 and ATZin9_4G28790 and ATZin9_5G64690. KEGG R09503.
- 2 H2O, water [chloroplast] + 4 H+, proton [chloroplast] + 4 Photon [chloroplast] + 2 Plastoquinone-9 [chloroplast] -> O2, oxygen [chloroplast] + 4 H+, proton [thylakoidLumen] + 2 Plastoquinol-9 [chloroplast]. photosystem II (EC 1.10.3.9), encoded by ATZin9_CG10440 and ATZin9_CG10550 and ATZin9_CG10860 and ATZin9_CG11140 and AtCg00070 and AtCg00080 and AtCg00220 and AtCg00270 and AtCg00300 and AtCg00550 and AtCg00560 and AtCg00570 and AtCg00580 and AtCg00690 and AtCg00700 and ATZin9_1G15510 and ATZin9_1G42340 and ATZin9_1G59980 and ATZin9_1G70640 and ATZin9_2G15290 and ATZin9_2G30920 and ATZin9_3G30300 and ATZin9_4G28790 and ATZin9_5G64690. KEGG R09503.
- 2 H2O, water [chloroplast] + 4 H+, proton [chloroplast] + 4 Photon [chloroplast] + 2 Plastoquinone-9 [chloroplast] -> O2, oxygen [chloroplast] + 4 H+, proton [thylakoidLumen] + 2 Plastoquinol-9 [chloroplast]. photosystem II (EC 1.10.3.9), encoded by ATZin9_CG10440 and ATZin9_CG10930 and ATZin9_CG10940 and ATZin9_CG11200 and AtCg00070 and AtCg00080 and AtCg00220 and AtCg00270 and AtCg00300 and AtCg00550 and AtCg00560 and AtCg00570 and AtCg00580 and AtCg00690 and AtCg00700 and ATZin9_1G15510 and ATZin9_1G42340 and ATZin9_1G59980 and ATZin9_1G70640 and ATZin9_2G15290 and ATZin9_2G30920 and ATZin9_3G30300 and ATZin9_3G46220 and ATZin9_4G28790. KEGG R09503.
- 2 H2O, water [chloroplast] + 4 H+, proton [chloroplast] + 4 Photon [chloroplast] + 2 Plastoquinone-9 [chloroplast] -> O2, oxygen [chloroplast] + 4 H+, proton [thylakoidLumen] + 2 Plastoquinol-9 [chloroplast]. photosystem II (EC 1.10.3.9), encoded by ATZin9_CG10440 and ATZin9_CG10930 and ATZin9_CG10940 and ATZin9_CG11140 and AtCg00070 and AtCg00080 and AtCg00220 and AtCg00270 and AtCg00300 and AtCg00550 and AtCg00560 and AtCg00570 and AtCg00580 and AtCg00690 and AtCg00700 and ATZin9_1G15510 and ATZin9_1G42340 and ATZin9_1G59980 and ATZin9_1G70640 and ATZin9_2G15290 and ATZin9_2G30920 and ATZin9_3G30300 and ATZin9_3G46220 and ATZin9_4G28790. KEGG R09503.
- 2 H2O, water [chloroplast] + 4 H+, proton [chloroplast] + 4 Photon [chloroplast] + 2 Plastoquinone-9 [chloroplast] -> O2, oxygen [chloroplast] + 4 H+, proton [thylakoidLumen] + 2 Plastoquinol-9 [chloroplast]. photosystem II (EC 1.10.3.9), encoded by ATZin9_CG10440 and ATZin9_CG10870 and ATZin9_CG10930 and ATZin9_CG11200 and AtCg00070 and AtCg00080 and AtCg00220 and AtCg00270 and AtCg00300 and AtCg00550 and AtCg00560 and AtCg00570 and AtCg00580 and AtCg00690 and AtCg00700 and ATZin9_1G15510 and ATZin9_1G42340 and ATZin9_1G59980 and ATZin9_1G70640 and ATZin9_2G15290 and ATZin9_2G30920 and ATZin9_3G30300 and ATZin9_3G46220 and ATZin9_4G28790. KEGG R09503.
- 2 H2O, water [chloroplast] + 4 H+, proton [chloroplast] + 4 Photon [chloroplast] + 2 Plastoquinone-9 [chloroplast] -> O2, oxygen [chloroplast] + 4 H+, proton [thylakoidLumen] + 2 Plastoquinol-9 [chloroplast]. photosystem II (EC 1.10.3.9), encoded by ATZin9_CG10440 and ATZin9_CG10860 and ATZin9_CG10940 and ATZin9_CG11200 and AtCg00070 and AtCg00080 and AtCg00220 and AtCg00270 and AtCg00300 and AtCg00550 and AtCg00560 and AtCg00570 and AtCg00580 and AtCg00690 and AtCg00700 and ATZin9_1G15510 and ATZin9_1G42340 and ATZin9_1G59980 and ATZin9_1G70640 and ATZin9_2G15290 and ATZin9_2G30920 and ATZin9_3G30300 and ATZin9_3G46220 and ATZin9_4G28790. KEGG R09503.
- 2 H2O, water [chloroplast] + 4 H+, proton [chloroplast] + 4 Photon [chloroplast] + 2 Plastoquinone-9 [chloroplast] -> O2, oxygen [chloroplast] + 4 H+, proton [thylakoidLumen] + 2 Plastoquinol-9 [chloroplast]. photosystem II (EC 1.10.3.9), encoded by ATZin9_CG10440 and ATZin9_CG10870 and ATZin9_CG10930 and ATZin9_CG11140 and AtCg00070 and AtCg00080 and AtCg00220 and AtCg00270 and AtCg00300 and AtCg00550 and AtCg00560 and AtCg00570 and AtCg00580 and AtCg00690 and AtCg00700 and ATZin9_1G15510 and ATZin9_1G42340 and ATZin9_1G59980 and ATZin9_1G70640 and ATZin9_2G15290 and ATZin9_2G30920 and ATZin9_3G30300 and ATZin9_3G46220 and ATZin9_4G28790. KEGG R09503.
- 2 H2O, water [chloroplast] + 4 H+, proton [chloroplast] + 4 Photon [chloroplast] + 2 Plastoquinone-9 [chloroplast] -> O2, oxygen [chloroplast] + 4 H+, proton [thylakoidLumen] + 2 Plastoquinol-9 [chloroplast]. photosystem II (EC 1.10.3.9), encoded by ATZin9_CG10440 and ATZin9_CG10860 and ATZin9_CG10940 and ATZin9_CG11140 and AtCg00070 and AtCg00080 and AtCg00220 and AtCg00270 and AtCg00300 and AtCg00550 and AtCg00560 and AtCg00570 and AtCg00580 and AtCg00690 and AtCg00700 and ATZin9_1G15510 and ATZin9_1G42340 and ATZin9_1G59980 and ATZin9_1G70640 and ATZin9_2G15290 and ATZin9_2G30920 and ATZin9_3G30300 and ATZin9_3G46220 and ATZin9_4G28790. KEGG R09503.
- 2 H2O, water [chloroplast] + 4 H+, proton [chloroplast] + 4 Photon [chloroplast] + 2 Plastoquinone-9 [chloroplast] -> O2, oxygen [chloroplast] + 4 H+, proton [thylakoidLumen] + 2 Plastoquinol-9 [chloroplast]. photosystem II (EC 1.10.3.9), encoded by ATZin9_CG10440 and ATZin9_CG10860 and ATZin9_CG10870 and ATZin9_CG11200 and AtCg00070 and AtCg00080 and AtCg00220 and AtCg00270 and AtCg00300 and AtCg00550 and AtCg00560 and AtCg00570 and AtCg00580 and AtCg00690 and AtCg00700 and ATZin9_1G15510 and ATZin9_1G42340 and ATZin9_1G59980 and ATZin9_1G70640 and ATZin9_2G15290 and ATZin9_2G30920 and ATZin9_3G30300 and ATZin9_3G46220 and ATZin9_4G28790. KEGG R09503.
- 2 H2O, water [chloroplast] + 4 H+, proton [chloroplast] + 4 Photon [chloroplast] + 2 Plastoquinone-9 [chloroplast] -> O2, oxygen [chloroplast] + 4 H+, proton [thylakoidLumen] + 2 Plastoquinol-9 [chloroplast]. photosystem II (EC 1.10.3.9), encoded by ATZin9_CG10440 and ATZin9_CG10800 and ATZin9_CG10930 and ATZin9_CG11200 and AtCg00070 and AtCg00080 and AtCg00220 and AtCg00270 and AtCg00300 and AtCg00550 and AtCg00560 and AtCg00570 and AtCg00580 and AtCg00690 and AtCg00700 and ATZin9_1G15510 and ATZin9_1G42340 and ATZin9_1G59980 and ATZin9_1G70640 and ATZin9_2G15290 and ATZin9_2G30920 and ATZin9_3G30300 and ATZin9_3G46220 and ATZin9_4G28790. KEGG R09503.
- 2 H2O, water [chloroplast] + 4 H+, proton [chloroplast] + 4 Photon [chloroplast] + 2 Plastoquinone-9 [chloroplast] -> O2, oxygen [chloroplast] + 4 H+, proton [thylakoidLumen] + 2 Plastoquinol-9 [chloroplast]. photosystem II (EC 1.10.3.9), encoded by ATZin9_CG10440 and ATZin9_CG10790 and ATZin9_CG10940 and ATZin9_CG11200 and AtCg00070 and AtCg00080 and AtCg00220 and AtCg00270 and AtCg00300 and AtCg00550 and AtCg00560 and AtCg00570 and AtCg00580 and AtCg00690 and AtCg00700 and ATZin9_1G15510 and ATZin9_1G42340 and ATZin9_1G59980 and ATZin9_1G70640 and ATZin9_2G15290 and ATZin9_2G30920 and ATZin9_3G30300 and ATZin9_3G46220 and ATZin9_4G28790. KEGG R09503.
- 2 H2O, water [chloroplast] + 4 H+, proton [chloroplast] + 4 Photon [chloroplast] + 2 Plastoquinone-9 [chloroplast] -> O2, oxygen [chloroplast] + 4 H+, proton [thylakoidLumen] + 2 Plastoquinol-9 [chloroplast]. photosystem II (EC 1.10.3.9), encoded by ATZin9_CG10440 and ATZin9_CG10860 and ATZin9_CG10870 and ATZin9_CG11140 and AtCg00070 and AtCg00080 and AtCg00220 and AtCg00270 and AtCg00300 and AtCg00550 and AtCg00560 and AtCg00570 and AtCg00580 and AtCg00690 and AtCg00700 and ATZin9_1G15510 and ATZin9_1G42340 and ATZin9_1G59980 and ATZin9_1G70640 and ATZin9_2G15290 and ATZin9_2G30920 and ATZin9_3G30300 and ATZin9_3G46220 and ATZin9_4G28790. KEGG R09503.
- 2 H2O, water [chloroplast] + 4 H+, proton [chloroplast] + 4 Photon [chloroplast] + 2 Plastoquinone-9 [chloroplast] -> O2, oxygen [chloroplast] + 4 H+, proton [thylakoidLumen] + 2 Plastoquinol-9 [chloroplast]. photosystem II (EC 1.10.3.9), encoded by ATZin9_CG10440 and ATZin9_CG10540 and ATZin9_CG10870 and ATZin9_CG11140 and AtCg00070 and AtCg00080 and AtCg00220 and AtCg00270 and AtCg00300 and AtCg00550 and AtCg00560 and AtCg00570 and AtCg00580 and AtCg00690 and AtCg00700 and ATZin9_1G15510 and ATZin9_1G42340 and ATZin9_1G59980 and ATZin9_1G70640 and ATZin9_2G15290 and ATZin9_2G30920 and ATZin9_3G30300 and ATZin9_4G28790 and ATZin9_5G64690. KEGG R09503.
- 2 H2O, water [chloroplast] + 4 H+, proton [chloroplast] + 4 Photon [chloroplast] + 2 Plastoquinone-9 [chloroplast] -> O2, oxygen [chloroplast] + 4 H+, proton [thylakoidLumen] + 2 Plastoquinol-9 [chloroplast]. photosystem II (EC 1.10.3.9), encoded by ATZin9_CG10440 and ATZin9_CG10800 and ATZin9_CG10930 and ATZin9_CG11140 and AtCg00070 and AtCg00080 and AtCg00220 and AtCg00270 and AtCg00300 and AtCg00550 and AtCg00560 and AtCg00570 and AtCg00580 and AtCg00690 and AtCg00700 and ATZin9_1G15510 and ATZin9_1G42340 and ATZin9_1G59980 and ATZin9_1G70640 and ATZin9_2G15290 and ATZin9_2G30920 and ATZin9_3G30300 and ATZin9_3G46220 and ATZin9_4G28790. KEGG R09503.
- 2 H2O, water [chloroplast] + 4 H+, proton [chloroplast] + 4 Photon [chloroplast] + 2 Plastoquinone-9 [chloroplast] -> O2, oxygen [chloroplast] + 4 H+, proton [thylakoidLumen] + 2 Plastoquinol-9 [chloroplast]. photosystem II (EC 1.10.3.9), encoded by ATZin9_CG10440 and ATZin9_CG10790 and ATZin9_CG10940 and ATZin9_CG11140 and AtCg00070 and AtCg00080 and AtCg00220 and AtCg00270 and AtCg00300 and AtCg00550 and AtCg00560 and AtCg00570 and AtCg00580 and AtCg00690 and AtCg00700 and ATZin9_1G15510 and ATZin9_1G42340 and ATZin9_1G59980 and ATZin9_1G70640 and ATZin9_2G15290 and ATZin9_2G30920 and ATZin9_3G30300 and ATZin9_3G46220 and ATZin9_4G28790. KEGG R09503.
- 2 H2O, water [chloroplast] + 4 H+, proton [chloroplast] + 4 Photon [chloroplast] + 2 Plastoquinone-9 [chloroplast] -> O2, oxygen [chloroplast] + 4 H+, proton [thylakoidLumen] + 2 Plastoquinol-9 [chloroplast]. photosystem II (EC 1.10.3.9), encoded by ATZin9_CG10440 and ATZin9_CG10800 and ATZin9_CG10860 and ATZin9_CG11200 and AtCg00070 and AtCg00080 and AtCg00220 and AtCg00270 and AtCg00300 and AtCg00550 and AtCg00560 and AtCg00570 and AtCg00580 and AtCg00690 and AtCg00700 and ATZin9_1G15510 and ATZin9_1G42340 and ATZin9_1G59980 and ATZin9_1G70640 and ATZin9_2G15290 and ATZin9_2G30920 and ATZin9_3G30300 and ATZin9_3G46220 and ATZin9_4G28790. KEGG R09503.
- 2 H2O, water [chloroplast] + 4 H+, proton [chloroplast] + 4 Photon [chloroplast] + 2 Plastoquinone-9 [chloroplast] -> O2, oxygen [chloroplast] + 4 H+, proton [thylakoidLumen] + 2 Plastoquinol-9 [chloroplast]. photosystem II (EC 1.10.3.9), encoded by ATZin9_CG10440 and ATZin9_CG10790 and ATZin9_CG10870 and ATZin9_CG11200 and AtCg00070 and AtCg00080 and AtCg00220 and AtCg00270 and AtCg00300 and AtCg00550 and AtCg00560 and AtCg00570 and AtCg00580 and AtCg00690 and AtCg00700 and ATZin9_1G15510 and ATZin9_1G42340 and ATZin9_1G59980 and ATZin9_1G70640 and ATZin9_2G15290 and ATZin9_2G30920 and ATZin9_3G30300 and ATZin9_3G46220 and ATZin9_4G28790. KEGG R09503.
- 2 H2O, water [chloroplast] + 4 H+, proton [chloroplast] + 4 Photon [chloroplast] + 2 Plastoquinone-9 [chloroplast] -> O2, oxygen [chloroplast] + 4 H+, proton [thylakoidLumen] + 2 Plastoquinol-9 [chloroplast]. photosystem II (EC 1.10.3.9), encoded by ATZin9_CG10200 and ATZin9_CG10930 and ATZin9_CG10940 and ATZin9_CG11200 and AtCg00070 and AtCg00080 and AtCg00220 and AtCg00270 and AtCg00300 and AtCg00550 and AtCg00560 and AtCg00570 and AtCg00580 and AtCg00690 and AtCg00700 and ATZin9_1G15510 and ATZin9_1G42340 and ATZin9_1G59980 and ATZin9_1G70640 and ATZin9_2G15290 and ATZin9_2G30920 and ATZin9_3G30300 and ATZin9_3G46220 and ATZin9_4G28790. KEGG R09503.
- 2 H2O, water [chloroplast] + 4 H+, proton [chloroplast] + 4 Photon [chloroplast] + 2 Plastoquinone-9 [chloroplast] -> O2, oxygen [chloroplast] + 4 H+, proton [thylakoidLumen] + 2 Plastoquinol-9 [chloroplast]. photosystem II (EC 1.10.3.9), encoded by ATZin9_CG10440 and ATZin9_CG10800 and ATZin9_CG10860 and ATZin9_CG11140 and AtCg00070 and AtCg00080 and AtCg00220 and AtCg00270 and AtCg00300 and AtCg00550 and AtCg00560 and AtCg00570 and AtCg00580 and AtCg00690 and AtCg00700 and ATZin9_1G15510 and ATZin9_1G42340 and ATZin9_1G59980 and ATZin9_1G70640 and ATZin9_2G15290 and ATZin9_2G30920 and ATZin9_3G30300 and ATZin9_3G46220 and ATZin9_4G28790. KEGG R09503.
- 2 H2O, water [chloroplast] + 4 H+, proton [chloroplast] + 4 Photon [chloroplast] + 2 Plastoquinone-9 [chloroplast] -> O2, oxygen [chloroplast] + 4 H+, proton [thylakoidLumen] + 2 Plastoquinol-9 [chloroplast]. photosystem II (EC 1.10.3.9), encoded by ATZin9_CG10440 and ATZin9_CG10790 and ATZin9_CG10870 and ATZin9_CG11140 and AtCg00070 and AtCg00080 and AtCg00220 and AtCg00270 and AtCg00300 and AtCg00550 and AtCg00560 and AtCg00570 and AtCg00580 and AtCg00690 and AtCg00700 and ATZin9_1G15510 and ATZin9_1G42340 and ATZin9_1G59980 and ATZin9_1G70640 and ATZin9_2G15290 and ATZin9_2G30920 and ATZin9_3G30300 and ATZin9_3G46220 and ATZin9_4G28790. KEGG R09503.
- 2 H2O, water [chloroplast] + 4 H+, proton [chloroplast] + 4 Photon [chloroplast] + 2 Plastoquinone-9 [chloroplast] -> O2, oxygen [chloroplast] + 4 H+, proton [thylakoidLumen] + 2 Plastoquinol-9 [chloroplast]. photosystem II (EC 1.10.3.9), encoded by ATZin9_CG10440 and ATZin9_CG10790 and ATZin9_CG10800 and ATZin9_CG11200 and AtCg00070 and AtCg00080 and AtCg00220 and AtCg00270 and AtCg00300 and AtCg00550 and AtCg00560 and AtCg00570 and AtCg00580 and AtCg00690 and AtCg00700 and ATZin9_1G15510 and ATZin9_1G42340 and ATZin9_1G59980 and ATZin9_1G70640 and ATZin9_2G15290 and ATZin9_2G30920 and ATZin9_3G30300 and ATZin9_3G46220 and ATZin9_4G28790. KEGG R09503.
- 2 H2O, water [chloroplast] + 4 H+, proton [chloroplast] + 4 Photon [chloroplast] + 2 Plastoquinone-9 [chloroplast] -> O2, oxygen [chloroplast] + 4 H+, proton [thylakoidLumen] + 2 Plastoquinol-9 [chloroplast]. photosystem II (EC 1.10.3.9), encoded by ATZin9_CG10200 and ATZin9_CG10930 and ATZin9_CG10940 and ATZin9_CG11140 and AtCg00070 and AtCg00080 and AtCg00220 and AtCg00270 and AtCg00300 and AtCg00550 and AtCg00560 and AtCg00570 and AtCg00580 and AtCg00690 and AtCg00700 and ATZin9_1G15510 and ATZin9_1G42340 and ATZin9_1G59980 and ATZin9_1G70640 and ATZin9_2G15290 and ATZin9_2G30920 and ATZin9_3G30300 and ATZin9_3G46220 and ATZin9_4G28790. KEGG R09503.
- 2 H2O, water [chloroplast] + 4 H+, proton [chloroplast] + 4 Photon [chloroplast] + 2 Plastoquinone-9 [chloroplast] -> O2, oxygen [chloroplast] + 4 H+, proton [thylakoidLumen] + 2 Plastoquinol-9 [chloroplast]. photosystem II (EC 1.10.3.9), encoded by ATZin9_CG10200 and ATZin9_CG10870 and ATZin9_CG10930 and ATZin9_CG11200 and AtCg00070 and AtCg00080 and AtCg00220 and AtCg00270 and AtCg00300 and AtCg00550 and AtCg00560 and AtCg00570 and AtCg00580 and AtCg00690 and AtCg00700 and ATZin9_1G15510 and ATZin9_1G42340 and ATZin9_1G59980 and ATZin9_1G70640 and ATZin9_2G15290 and ATZin9_2G30920 and ATZin9_3G30300 and ATZin9_3G46220 and ATZin9_4G28790. KEGG R09503.
- 2 H2O, water [chloroplast] + 4 H+, proton [chloroplast] + 4 Photon [chloroplast] + 2 Plastoquinone-9 [chloroplast] -> O2, oxygen [chloroplast] + 4 H+, proton [thylakoidLumen] + 2 Plastoquinol-9 [chloroplast]. photosystem II (EC 1.10.3.9), encoded by ATZin9_CG10200 and ATZin9_CG10790 and ATZin9_CG10800 and ATZin9_CG11200 and AtCg00070 and AtCg00080 and AtCg00220 and AtCg00270 and AtCg00300 and AtCg00550 and AtCg00560 and AtCg00570 and AtCg00580 and AtCg00690 and AtCg00700 and ATZin9_1G15510 and ATZin9_1G42340 and ATZin9_1G59980 and ATZin9_1G70640 and ATZin9_2G15290 and ATZin9_2G30920 and ATZin9_3G30300 and ATZin9_4G28790 and ATZin9_5G64690. KEGG R09503.
- 2 H2O, water [chloroplast] + 4 H+, proton [chloroplast] + 4 Photon [chloroplast] + 2 Plastoquinone-9 [chloroplast] -> O2, oxygen [chloroplast] + 4 H+, proton [thylakoidLumen] + 2 Plastoquinol-9 [chloroplast]. photosystem II (EC 1.10.3.9), encoded by ATZin9_CG10200 and ATZin9_CG10860 and ATZin9_CG10940 and ATZin9_CG11200 and AtCg00070 and AtCg00080 and AtCg00220 and AtCg00270 and AtCg00300 and AtCg00550 and AtCg00560 and AtCg00570 and AtCg00580 and AtCg00690 and AtCg00700 and ATZin9_1G15510 and ATZin9_1G42340 and ATZin9_1G59980 and ATZin9_1G70640 and ATZin9_2G15290 and ATZin9_2G30920 and ATZin9_3G30300 and ATZin9_3G46220 and ATZin9_4G28790. KEGG R09503.
- 2 H2O, water [chloroplast] + 4 H+, proton [chloroplast] + 4 Photon [chloroplast] + 2 Plastoquinone-9 [chloroplast] -> O2, oxygen [chloroplast] + 4 H+, proton [thylakoidLumen] + 2 Plastoquinol-9 [chloroplast]. photosystem II (EC 1.10.3.9), encoded by ATZin9_CG10440 and ATZin9_CG10790 and ATZin9_CG10800 and ATZin9_CG11140 and AtCg00070 and AtCg00080 and AtCg00220 and AtCg00270 and AtCg00300 and AtCg00550 and AtCg00560 and AtCg00570 and AtCg00580 and AtCg00690 and AtCg00700 and ATZin9_1G15510 and ATZin9_1G42340 and ATZin9_1G59980 and ATZin9_1G70640 and ATZin9_2G15290 and ATZin9_2G30920 and ATZin9_3G30300 and ATZin9_3G46220 and ATZin9_4G28790. KEGG R09503.
- 2 H2O, water [chloroplast] + 4 H+, proton [chloroplast] + 4 Photon [chloroplast] + 2 Plastoquinone-9 [chloroplast] -> O2, oxygen [chloroplast] + 4 H+, proton [thylakoidLumen] + 2 Plastoquinol-9 [chloroplast]. photosystem II (EC 1.10.3.9), encoded by ATZin9_CG10200 and ATZin9_CG10870 and ATZin9_CG10930 and ATZin9_CG11140 and AtCg00070 and AtCg00080 and AtCg00220 and AtCg00270 and AtCg00300 and AtCg00550 and AtCg00560 and AtCg00570 and AtCg00580 and AtCg00690 and AtCg00700 and ATZin9_1G15510 and ATZin9_1G42340 and ATZin9_1G59980 and ATZin9_1G70640 and ATZin9_2G15290 and ATZin9_2G30920 and ATZin9_3G30300 and ATZin9_3G46220 and ATZin9_4G28790. KEGG R09503.
- 2 H2O, water [chloroplast] + 4 H+, proton [chloroplast] + 4 Photon [chloroplast] + 2 Plastoquinone-9 [chloroplast] -> O2, oxygen [chloroplast] + 4 H+, proton [thylakoidLumen] + 2 Plastoquinol-9 [chloroplast]. photosystem II (EC 1.10.3.9), encoded by ATZin9_CG10200 and ATZin9_CG10860 and ATZin9_CG10940 and ATZin9_CG11140 and AtCg00070 and AtCg00080 and AtCg00220 and AtCg00270 and AtCg00300 and AtCg00550 and AtCg00560 and AtCg00570 and AtCg00580 and AtCg00690 and AtCg00700 and ATZin9_1G15510 and ATZin9_1G42340 and ATZin9_1G59980 and ATZin9_1G70640 and ATZin9_2G15290 and ATZin9_2G30920 and ATZin9_3G30300 and ATZin9_3G46220 and ATZin9_4G28790. KEGG R09503.